Transport, Outer Membrane in Neisseria meningitidis MC58
Subsystem of EMBL GEMs Neisseria meningitidis MC58, a genome-scale metabolic model of Neisseria meningitidis MC58. It holds 13 reactions and 4 genes.
The model file names no subsystems; reactions are grouped by the subsystem or pathway that their identifiers have in BiGG, VMH, KEGG or MetaCyc, so a group may be only a fragment of its pathway.

reaction | equation | compartment | EC | gene rule | PMID
DDCAtexi: Fatty acid (dodecanoate) transport via facilitated irreversible diffusion (extracellular to periplasm) | Dodecanoate (n-C12:0) [extracellular space] -> Dodecanoate (n-C12:0) [periplasm] | several | - | NP_273150.1 | -
FEENTERtonex: Fe-enterobactin transport via ton system (extracellular) | Fe-enterobactin [extracellular space] + H+ [periplasm] -> H+ [cytosol] + Fe-enterobactin [periplasm] | several | - | - | -
HDCAtexi: Hexadecanoate transport via facilitated irreversible diffusion (extracellular to periplasm) | Hexadecanoate (n-C16:0) [extracellular space] -> Hexadecanoate (n-C16:0) [periplasm] | several | - | NP_273150.1 | -
HDCEAtexi: Hexadecenoate transport via facilitated irreversible diffusion (extracellular to periplasm) | Hexadecenoate (n-C16:1) [extracellular space] -> Hexadecenoate (n-C16:1) [periplasm] | several | - | NP_273150.1 | -
OCDCAtexi: Octadecanoate transport via facilitated irreversible diffusion (extracellular to periplasm) | Octadecanoate (n-C18:0) [extracellular space] -> Octadecanoate (n-C18:0) [periplasm] | several | - | NP_273150.1 | -
OCDCEAtexi: Octadecenoate (n-C18:1) transport via facilitated irreversible diffusion (extracellular to periplasm) | Octadecenoate (n-C18:1) [extracellular space] -> Octadecenoate (n-C18:1) [periplasm] | several | - | NP_273150.1 | -
PHEMEtiex: Protoheme transport irreversible out via diffusion (periplasm to extracellular) | Protoheme [periplasm] -> Protoheme [extracellular space] | several | - | - | -
TTDCAtexi: Tetradecanoate transport via facilitated irreversible diffusion (extracellular to periplasm) | Tetradecanoate (n-C14:0) [extracellular space] -> Tetradecanoate (n-C14:0) [periplasm] | several | - | NP_273150.1 | -
TTDCEAtexi: Tetradecenoate transport via facilitated irreversible diffusion (extracellular to periplasm) | Tetradecenoate (n-C14:1) [extracellular space] -> Tetradecenoate (n-C14:1) [periplasm] | several | - | NP_273150.1 | -
NOVBCNtex: Novobiocin transport via diffusion (extracellular to periplasm) | Novobiocin [extracellular space] <-> Novobiocin [periplasm] | several | - | none (spontaneous) | -
NOVBCNtpp: Novobiocin transport via TolC system | H+ [periplasm] + Novobiocin [periplasm] -> H+ [cytosol] + Novobiocin [extracellular space] | several | - | NP_274718.1 and NP_274719.1 and NP_274739.1 | -
RFAMPtex: Rifampin transport via diffusion (extracellular to periplasm) | Rifampin [extracellular space] <-> Rifampin [periplasm] | several | - | none (spontaneous) | -
RFAMPtpp: Rifampin transport via TolC system | H+ [periplasm] + Rifampin [periplasm] -> H+ [cytosol] + Rifampin [extracellular space] | several | - | NP_274718.1 and NP_274719.1 and NP_274739.1 | -